Tryptophan metabolism in Leptospira interrogans serovar Linhai str. 56609
Subsystem of 1395589.3 (emmamglass/PATHGENN), a genome-scale metabolic model of Leptospira interrogans serovar Linhai str. 56609. It holds 10 reactions and 12 genes.
The model file names no subsystems; reactions are grouped by the subsystem or pathway that their identifiers have in BiGG, VMH, KEGG or MetaCyc, so a group may be only a fragment of its pathway.
Gene identifiers with a prefix, such as lagg:B0E33_10030, appear to be sequence matches in KEGG and can belong to other species.

1. Indole Acetamide Hydrolase (rxn38702_c), EC 3.5.1.4
   Indole-3-acetamide + H2O -> Indoleacetate + NH3  (cytosol)
   Genes: lagg:B0E33_10030 or fbt:D770_25305 or gsk:KN400_2489 or lic:LIC_12392

2. Indole-3-acetaldehyde:NAD+ oxidoreductase (rxn31901_c), EC 1.2.1.3
   H2O + NAD + Indoleacetaldehyde <-> NADH + 2 H+ + Indoleacetate  (cytosol)
   Genes: lic:LIC_12761 or sld:T261_0279

3. Tryptamine:Oxygen Oxidoreductase(Deaminating) (rxn31773_c), EC 1.4.3.22, 1.4.3.4, 1.4.3.6
   Tryptamine + H2O + O2 -> Indoleacetaldehyde + NH3 + H2O2  (cytosol)
   Genes: grs:C7S20_17155 or cthe:Chro_2389

4. Serotonin Oxidase (rxn21114_c), EC 1.4.3.4
   Serotonin + H2O + O2 -> 5-Hydroxyindoleacetaldehyde + NH3 + H2O2  (cytosol)
   Genes: grs:C7S20_17155 or cthe:Chro_2389

5. 5-Hydroxyindoleacetaldehyde:NAD+ oxidoreductase (rxn33432_c), EC 1.2.1.3
   H2O + NAD + 5-Hydroxyindoleacetaldehyde <-> 5-Hydroxyindoleacetate + NADH + 2 H+  (cytosol)
   Genes: lic:LIC_12761 or sld:T261_0279

6. 3-Hydroxykynurenamine:Oxygen Oxidoreductase(Deaminating)(Flavin-Containing) (rxn03358_c), EC 1.4.3.4
   3-Hydroxykynurenamine + O2 -> Quinoline-4,8-diol + NH3 + H2O2  (cytosol)
   Genes: grs:C7S20_17155 or cthe:Chro_2389

7. 5-Hydroxykynurenamine:Oxygen Oxidoreductase(Deaminating)(Flavin-Containing) (rxn03359_c), EC 1.4.3.4
   5-Hydroxykynurenamine + O2 -> Quinoline-4,6-diol + NH3 + H2O2  (cytosol)
   Genes: grs:C7S20_17155 or cthe:Chro_2389

8. Hydorogen-peroxide:hydrogen-peroxide oxidoreductase (rxn11962_c), EC 1.11.1.21, 1.11.1.6
   2 3-Hydroxyanthranilate + 4 O2 -> 2 O2- + Cinnavalininate + 2 H2O2 + 2 H+  (cytosol)
   Genes: sauo:BV401_39280 or lil:LA_1859

9. 2-Oxoadipate Dehydrogenase Complex (rxn33618_c), EC 1.2.4.2, 1.8.1.4, 2.3.1.61
   2-Oxoadipate + NAD + CoA <-> NADH + CO2 + Glutaryl-CoA  (cytosol)
   Genes: lis:LIL_11148

10. 2-Amino-3-carboxymuconate semialdehyde carboxy-lyase (rxn03003_c), EC 4.1.1.45
   2-Amino-3-carboxymuconate semialdehyde + H+ -> 2-Aminomuconate semialdehyde + CO2  (cytosol)
   Genes: bmd:BMD_3577